AGORA2 Pseudomonas fragi A22: Exchange/demand reaction
Organism: Pseudomonas fragi A22
150 reactions and 109 genes.
Reactions are grouped by the subsystem they have in other AGORA2 strains.

reaction | equation | compartment | EC | gene rule | PMID
Demand for ATP, Cytosolic | ATP + H2O => ADP + H+ + phosphate | cytoplasm | - | - | -
DNA replication | => DNA replication | cytoplasm | - | O5G_RS0108715 and O5G_RS0108720 and unknown gene and O5G_RS0115420 and (O5G_RS0120245 or O5G_RS0100260) and O5G_RS0112285 and O5G_RS0112290 and O5G_RS0110095 and O5G_RS0114365 and O5G_RS0110530 and O5G_RS0106300 and O5G_RS0104300 and O5G_RS0108940 and unknown gene and O5G_RS0115425 and O5G_RS0116750 and unknown gene and O5G_RS0108730 and O5G_RS0115435 and O5G_RS0100575 and (O5G_RS0100725 or O5G_RS0119675) and unknown gene and O5G_RS0110080 | -
Protein biosynthesis | => Protein biosynthesis | cytoplasm | - | O5G_RS0115890 and O5G_RS0100225 and O5G_RS0100165 and O5G_RS0100150 and O5G_RS0109920 and O5G_RS0110535 and O5G_RS0100185 and O5G_RS0100055 and O5G_RS0100145 and O5G_RS0104820 and O5G_RS0100110 and O5G_RS0104255 and O5G_RS0100080 and O5G_RS0111365 and O5G_RS0100135 and O5G_RS0101200 and O5G_RS0100235 and O5G_RS0109910 and O5G_RS0106665 and O5G_RS0101655 and O5G_RS0100220 and O5G_RS0100215 and O5G_RS0100105 and O5G_RS0115495 and O5G_RS0100175 and O5G_RS0109925 and O5G_RS0106550 and O5G_RS0111380 and O5G_RS0115885 and O5G_RS0107455 and O5G_RS0101675 and O5G_RS0100200 and O5G_RS0100160 and O5G_RS0114130 and O5G_RS0100170 and O5G_RS0100195 and unknown gene and O5G_RS0115415 and unknown gene and O5G_RS0100190 and O5G_RS0108455 and O5G_RS0100085 and O5G_RS0111390 and O5G_RS0100140 and O5G_RS0115460 and O5G_RS0100100 and O5G_RS0100115 and O5G_RS0105070 and O5G_RS0100155 and O5G_RS0106680 and O5G_RS0111375 and (O5G_RS0101920 or O5G_RS0122705 or O5G_RS0107450) and O5G_RS0114360 and O5G_RS0100180 and O5G_RS0100120 and O5G_RS0107445 and O5G_RS0106375 and O5G_RS0100125 and O5G_RS0115465 and (O5G_RS0100585 or O5G_RS0102720) and O5G_RS0106835 and O5G_RS0102735 and O5G_RS0106290 and O5G_RS0101680 and O5G_RS0101165 and O5G_RS0110525 and O5G_RS0100130 and O5G_RS0118530 and O5G_RS0101160 and O5G_RS0105610 and O5G_RS0102240 and O5G_RS0109055 and O5G_RS0100060 and O5G_RS0101185 and O5G_RS0111370 and O5G_RS0100210 and O5G_RS0100065 | -
RNA transcription | => RNA transcription | cytoplasm | - | O5G_RS0114370 and unknown gene and O5G_RS0100070 and unknown gene and O5G_RS0114335 and O5G_RS0100230 and O5G_RS0115410 and O5G_RS0100075 and unknown gene and O5G_RS0109015 and O5G_RS0106670 and O5G_RS0106795 and O5G_RS0118510 | -
Boundary reactions, cytoplasm, leaves the system: 4-Hydroxy-benzyl alcohol; 5-deoxyribose; 5-Methylthio-D-ribose.
Boundary reactions, extracellular, both ways: meso-2,6-Diaminoheptanedioate; 2-Hydroxyphenylacetate; 4-Aminobutanoate; 5-Fluorouracil; L-cysteate(1-); Acetate; Acetoacetate; N-acetyl-D-glucosamine; Adenosylcobalamin; 2-Oxoglutarate; D-alanine; L-alanyl-L-aspartate; L-alanyl-L-glutamine; L-alanyl-L-glutamate; L-alanylglycine; L-alanyl-L-histidine; L-alanyl-L-leucine; L-alanyl-L-threonine; Allantoin; L-arabinose; Arbutin; L-arginine; arsenite; arsenate; L-aspartate; (R)-3-hydroxybutyrate; Butyrate; butanesulfonate; benzoate; Benzamide; calcium(2+); Cob(I)alamin; Cob(II)alamin; Cadmium; L-cysteinylglycine; Choline; Citrate; Chloride; Carbon dioxide; Co2+; cytosine; Cu2+; 5,6-Dihydro-5-fluorouracil; 2-deoxy-D-ribose; Ethanolamine; ethanesulfonate; 5-Fluorocytosine; Fe2+; Fe3+; Ferrichrome; Folate; D-Fructose; Fumarate; D-Galactarate; D-Galactonate; galactitol; D-Glucosamine; D-glucose; D-glucarate(2-); L-glutamate; Glycine; Glycyl-L-asparagine; Glycyl-L-aspartate; glycine betaine; Glycerol; Glycerol 3-phosphate; Gly-Cys; Glycyl-L-glutamine; Glycyl-L-glutamate; Glycylleucine; Glycyl-L-methionine; Glycylphenylalanine; Glycylproline; Glycyl-L-tyrosine; proton; Water; Hexadecanoate (n-C16:0); hexanesulfonate; Hg2+; L-histidine; Hypoxanthine; L-isoleucine; Isethionic acid; potassium; D-lactate; L-lactate; L-leucine; L-lysine; L-malate; Maltose; D-Mannose; D-Methionine; L-methionine; L-methionyl-L-alanine; L-methionine-R-sulfoxide; L-Methionine Sulfoxide; magnesium; Mn2+; D-Mannitol; 3-(n-Morpholino)Propanesulfonic Acid; Menaquinone 7; methanesulfonate; Sodium; Ammonium; nickel; NMN; Nitrite; Nitrate; O2; octadecanoate (n-C18:0); Ornithine; oxalate(2-); Lead; L-phenylalanine; Protoheme; hydrogenphosphate; Diphosphate; L-proline; Putrescine; D-ribose; Riboflavin; Salicin; D-glucitol; D-serine; L-serine; sulfate; Spermidine; Succinate; Sucrose; sulfoacetate; Taurine; Thiamin; Trehalose; L-tryptophan; thiosulfate(2-); tetradecanoate (n-C14:0); L-tyrosine; uracil; Urea; L-valine; Xanthine; Zinc.
Boundary reactions, cytoplasm, both ways: Produced biomass.